LWP-GS in an organism or community that the file does not name
Subsystem of filtered-Reactions.tbl (DriesClose/Validation-PaRMMoSaHN), a genome-scale metabolic model of an organism or community that the file does not name. It holds 3 reactions and 2 genes.

1. Formate:tetrahydrofolate ligase (ADP-forming), EC 6.3.4.3
   ATP + Formate + Tetrahydrofolate => Phosphate + ADP + 10-Formyltetrahydrofolate  (cytosol)
   Genes: MAHDIM_05765
   KEGG R00943; MetaNetX MNXR99672

2. 5,10-Methenyltetrahydrofolate 5-hydrolase(decyclizing), EC 3.5.4.9
   H2O + 5-10-Methenyltetrahydrofolate <=> H+ + 10-Formyltetrahydrofolate  (cytosol)
   Genes: MAHDIM_05015
   KEGG R01655; MetaNetX MNXR101748

3. 5,10-methylenetetrahydrofolate:NADP+ oxidoreductase, EC 1.5.1.5
   NADP + 5-10-Methylenetetrahydrofolate <=> NADPH + 5-10-Methenyltetrahydrofolate  (cytosol)
   Genes: MAHDIM_05015
   KEGG R01220; MetaNetX MNXR101749

Genes: MAHDIM_05765, MAHDIM_05015